ATLASmodel_new (apachecolab/GEM-Generation-Pipeline): Reactions with no subsystem (part 340 of 453)
Organism: an organism or community that the file does not name
133845 reactions.

98830. R95683
   1-Acyl-sn-glycerol 3-phosphate + Calcium gluconate <=> D-Gluconic acid + 6-Phospho-D-gluconate + 1-Acylglycerol

98831. R95684
   1-Acyl-sn-glycerol 3-phosphate + Tricalcium phosphate <=> Orthophosphate + Diphosphate + 1-Acylglycerol

98832. R95685
   1-Acyl-sn-glycerol 3-phosphate + 5-Amino-6-(1-D-ribitylamino)uracil <=> 1-Acylglycerol + 5-Amino-6-(5'-phospho-D-ribitylamino)uracil

98833. R95686
   1-Acyl-sn-glycerol 3-phosphate + 2-Amino-4-hydroxy-6-(D-erythro-1,2,3-trihydroxypropyl)-7,8-dihydropteridine <=> 1-Acylglycerol + Dihydroneopterin phosphate

98834. R95687
   1-Acyl-sn-glycerol 3-phosphate + 3-Keto-beta-D-galactose <=> 1-Acylglycerol + 3-Dehydro-D-glucose 6-phosphate

98835. R95688
   1-Acyl-sn-glycerol 3-phosphate + 3-beta-D-Galactosyl-sn-glycerol <=> 1-Acylglycerol + alpha-D-Galactosyl-(1,1')-sn-glycerol 3-phosphate

98836. R95689
   1-Acyl-sn-glycerol 3-phosphate + Hydroxyacetone <=> 1-Acylglycerol + Hydroxyacetone phosphate

98837. R95690
   1-Acyl-sn-glycerol 3-phosphate + Deoxyinosine <=> 1-Acylglycerol + 2'-Deoxyinosine 5'-phosphate

98838. R95691
   1-Acyl-sn-glycerol 3-phosphate + 1-Deoxy-D-xylulose <=> 1-Acylglycerol + 1-Deoxy-D-xylulose 5-phosphate

98839. R95692
   1-Acyl-sn-glycerol 3-phosphate + alpha-Ribazole <=> 1-Acylglycerol + N1-(5-Phospho-alpha-D-ribosyl)-5,6-dimethylbenzimidazole

98840. R95694
   1-Acyl-sn-glycerol 3-phosphate + N-Acetyl-O-demethylpuromycin <=> 1-Acylglycerol + N-Acetyl-O-demethylpuromycin-5'-phosphate

98841. R95695
   1-Acyl-sn-glycerol 3-phosphate + 4-Hydroxy-L-threonine <=> 1-Acylglycerol + O-Phospho-4-hydroxy-L-threonine

98842. R95696
   1-Acyl-sn-glycerol 3-phosphate + Arbutin <=> 1-Acylglycerol + Arbutin 6-phosphate

98843. R95697
   1-Acyl-sn-glycerol 3-phosphate + 2'-Deoxyinosine 5'-phosphate <=> dIDP + 1-Acylglycerol

98844. R94892
   beta-D-Fructose 2,6-bisphosphate + 2'-Deoxyinosine 5'-phosphate <=> dIDP + beta-D-Fructose 2-phosphate

98845. R95389
   2-Deoxy-D-ribose 5-phosphate + 2'-Deoxyinosine 5'-phosphate <=> dIDP + Deoxyribose

98846. R95555
   Deoxynucleoside 3'-phosphate + 2'-Deoxyinosine 5'-phosphate <=> dIDP + Deoxynucleoside

98847. R95773
   N-Acyl-D-mannosamine 6-phosphate + 2'-Deoxyinosine 5'-phosphate <=> N-Acyl-D-mannosamine + dIDP

98848. R95928
   alpha,alpha'-Trehalose 6-phosphate + 2'-Deoxyinosine 5'-phosphate <=> alpha,alpha-Trehalose + dIDP

98849. R96102
   dCDP + Deoxyinosine <=> Deoxycytidine + dIDP

98850. R98304
   Adenosine 2'-phosphate + 2'-Deoxyinosine 5'-phosphate <=> Adenosine + dIDP

98851. R98547
   O-Phospho-L-serine + 2'-Deoxyinosine 5'-phosphate <=> L-Serine + dIDP

98852. R99194
   D-Ribitol 5-phosphate + 2'-Deoxyinosine 5'-phosphate <=> Xylitol + dIDP

98853. R99266
   Thiamin monophosphate + dIDP <=> Thiamin triphosphate + Deoxyinosine

98854. R99222
   Thiamin monophosphate + Chrysanthemyl diphosphate <=> Thiamin triphosphate + Chrysanthemol

98855. R93232
   Deoxyribonucleotide + Chrysanthemyl diphosphate <=> Deoxynucleoside triphosphate + Chrysanthemol

98856. R94581
   Xanthosine 5'-phosphate + Chrysanthemyl diphosphate <=> XTP + Chrysanthemol

98857. R96078
   dCDP + Chrysanthemol <=> Deoxycytidine + Chrysanthemyl diphosphate

98858. R100531
   (2E,6E)-Farnesol + Chrysanthemyl diphosphate <=> trans,trans-Farnesyl diphosphate + Chrysanthemol

98859. R103041
   Guanosine 3',5'-bis(diphosphate) + Chrysanthemol <=> GDP + Chrysanthemyl diphosphate

98860. R104552
   4-Amino-5-hydroxymethyl-2-methylpyrimidine + Chrysanthemyl diphosphate <=> 2-Methyl-4-amino-5-hydroxymethylpyrimidine diphosphate + Chrysanthemol

98861. R105552
   2-Amino-4-hydroxy-6-hydroxymethyl-7,8-dihydropteridine + Chrysanthemyl diphosphate <=> 2-Amino-7,8-dihydro-4-hydroxy-6-(diphosphooxymethyl)pteridine + Chrysanthemol

98862. R105564
   2,5-Diamino-6-(5-phospho-D-ribosylamino)pyrimidin-4(3H)-one + Chrysanthemyl diphosphate <=> 2,5-Diaminopyrimidine nucleoside triphosphate + Chrysanthemol

98863. R105652
   XDP + Chrysanthemol <=> Xanthosine + Chrysanthemyl diphosphate

98864. R105826
   dIDP + Chrysanthemol <=> Deoxyinosine + Chrysanthemyl diphosphate

98865. R106631
   Phytol + Chrysanthemyl diphosphate <=> Phytyl diphosphate + Chrysanthemol

98866. R106773
   Prenol + Chrysanthemyl diphosphate <=> Dimethylallyl diphosphate + Chrysanthemol

98867. R107230
   Geraniol + Chrysanthemyl diphosphate <=> Geranyl diphosphate + Chrysanthemol

98868. R110456
   Deoxynucleoside + Chrysanthemyl diphosphate <=> Deoxynucleoside diphosphate + Chrysanthemol

98869. R111193
   Phosphoribosyl-AMP + Chrysanthemyl diphosphate <=> 1-(5-Phospho-D-ribosyl)-ATP + Chrysanthemol

98870. R127469
   H2O + Chrysanthemyl diphosphate <=> Diphosphate + Chrysanthemol

98871. R90214
   NDP + Phosphoribosyl-AMP <=> Nucleoside + 1-(5-Phospho-D-ribosyl)-ATP

98872. R94008
   Dolichyl diphosphate + Phosphoribosyl-AMP <=> Dolichol + 1-(5-Phospho-D-ribosyl)-ATP

98873. R96095
   dCDP + Phosphoribosyl-AMP <=> Deoxycytidine + 1-(5-Phospho-D-ribosyl)-ATP

98874. R103056
   Guanosine 3',5'-bis(diphosphate) + Phosphoribosyl-AMP <=> GDP + 1-(5-Phospho-D-ribosyl)-ATP

98875. R105663
   XDP + Phosphoribosyl-AMP <=> Xanthosine + 1-(5-Phospho-D-ribosyl)-ATP

98876. R94557
   Xanthosine 5'-phosphate + 5-Fluorodeoxyuridine <=> Xanthosine + 5-Fluorodeoxyuridine monophosphate

98877. R94558
   Xanthosine 5'-phosphate + (4S)-4,5-Dihydroxypentan-2,3-dione <=> Xanthosine + (4S)-4-Hydroxy-5-phosphonooxypentane-2,3-dione

98878. R94559
   Xanthosine 5'-phosphate + 1-(1-Alkenyl)-sn-glycerol <=> Xanthosine + 1-(1-Alkenyl)-sn-glycero-3-phosphate

98879. R94183
   N-Acyl-D-mannosamine + 1-(1-Alkenyl)-sn-glycero-3-phosphate <=> N-Acyl-D-mannosamine 6-phosphate + 1-(1-Alkenyl)-sn-glycerol

98880. R94908
   beta-D-Fructose 2,6-bisphosphate + 1-(1-Alkenyl)-sn-glycerol <=> beta-D-Fructose 2-phosphate + 1-(1-Alkenyl)-sn-glycero-3-phosphate

98881. R95266
   2-Deoxy-D-ribose 1-phosphate + 1-(1-Alkenyl)-sn-glycero-3-phosphate <=> D-Ribose 1-diphosphate + 1-(1-Alkenyl)-sn-glycerol

98882. R95267
   2-Deoxy-D-ribose 1-phosphate + 1-(1-Alkenyl)-sn-glycero-3-phosphate <=> 2-Deoxy-D-ribose 1,5-bisphosphate + 1-(1-Alkenyl)-sn-glycerol

98883. R95405
   2-Deoxy-D-ribose 5-phosphate + 1-(1-Alkenyl)-sn-glycerol <=> Deoxyribose + 1-(1-Alkenyl)-sn-glycero-3-phosphate

98884. R95572
   Deoxynucleoside 3'-phosphate + 1-(1-Alkenyl)-sn-glycerol <=> Deoxynucleoside + 1-(1-Alkenyl)-sn-glycero-3-phosphate

98885. R95713
   1-Acyl-sn-glycerol 3-phosphate + 1-(1-Alkenyl)-sn-glycerol <=> 1-Acylglycerol + 1-(1-Alkenyl)-sn-glycero-3-phosphate

98886. R95950
   alpha,alpha'-Trehalose 6-phosphate + 1-(1-Alkenyl)-sn-glycerol <=> alpha,alpha-Trehalose + 1-(1-Alkenyl)-sn-glycero-3-phosphate

98887. R96289
   dCDP + 1-(1-Alkenyl)-sn-glycero-3-phosphate <=> dCTP + 1-(1-Alkenyl)-sn-glycerol

98888. R96952
   Sphinganine + 1-(1-Alkenyl)-sn-glycero-3-phosphate <=> Sphinganine 1-phosphate + 1-(1-Alkenyl)-sn-glycerol

98889. R97351
   Tropomyosin + 1-(1-Alkenyl)-sn-glycero-3-phosphate <=> [Acetyl-CoA carboxylase] phosphate + 1-(1-Alkenyl)-sn-glycerol

98890. R97222
   Tropomyosin + Dihydroneopterin phosphate <=> [Acetyl-CoA carboxylase] phosphate + 2-Amino-4-hydroxy-6-(D-erythro-1,2,3-trihydroxypropyl)-7,8-dihydropteridine

98891. R97226
   Tropomyosin + Coenzyme B <=> [Acetyl-CoA carboxylase] phosphate + 7-Mercaptoheptanoylthreonine

98892. R97228
   Tropomyosin + 1-Phosphatidyl-D-myo-inositol 4,5-bisphosphate <=> [Acetyl-CoA carboxylase] phosphate + 1-Phosphatidyl-1D-myo-inositol 3-phosphate

98893. R97230
   Tropomyosin + 2-(alpha-D-Galactosyl)-sn-glycerol 3-phosphate <=> [Acetyl-CoA carboxylase] phosphate + 2-(beta-D-Glucosyl)-sn-glycerol

98894. R97232
   Tropomyosin + 3'-Deoxydihydrostreptomycin 6,3''-bis-phosphate <=> [Acetyl-CoA carboxylase] phosphate + 3'-Deoxydihydrostreptomycin 6-phosphate

98895. R97233
   Tropomyosin + 3'-Deoxydihydrostreptomycin 6,3''-bis-phosphate <=> [Acetyl-CoA carboxylase] phosphate + 3'-Deoxydihydrostreptomycin 3''-phosphate

98896. R97234
   Tropomyosin + 3'-Deoxydihydrostreptomycin 3''-phosphate <=> [Acetyl-CoA carboxylase] phosphate + 3'-Deoxydihydrostreptomycin

98897. R97235
   Tropomyosin + N6-(delta2-Isopentenyl)-adenosine 5'-monophosphate <=> [Acetyl-CoA carboxylase] phosphate + Isopentenyl adenosine

98898. R97239
   Tropomyosin + 1-(5'-Phosphoribosyl)-5-amino-4-imidazolecarboxamide <=> [Acetyl-CoA carboxylase] phosphate + Acadesine

98899. R97241
   Tropomyosin + alpha-D-Galactosyl-(1,1')-sn-glycerol 3-phosphate <=> [Acetyl-CoA carboxylase] phosphate + 3-beta-D-Galactosyl-sn-glycerol

98900. R97243
   Tropomyosin + 3'-Deoxydihydrostreptomycin 3'alpha,6-bisphosphate <=> [Acetyl-CoA carboxylase] phosphate + 3'-Deoxydihydrostreptomycin 6-phosphate

98901. R97250
   Tropomyosin + N1-(5-Phospho-alpha-D-ribosyl)-5,6-dimethylbenzimidazole <=> [Acetyl-CoA carboxylase] phosphate + alpha-Ribazole

98902. R97267
   Tropomyosin + 2-Acyl-1-alkyl-sn-glycero-3-phosphate <=> [Acetyl-CoA carboxylase] phosphate + 1-Alkyl-2-acylglycerol

98903. R97269
   Tropomyosin + Purine mononucleotide <=> [Acetyl-CoA carboxylase] phosphate + Nebularine

98904. R97271
   Tropomyosin + 3'-Phosphoadenylylselenate <=> [Acetyl-CoA carboxylase] phosphate + Adenylylselenate

98905. R97272
   Tropomyosin + 3'-CMP <=> Cytidine + [Acetyl-CoA carboxylase] phosphate

98906. R97275
   Tropomyosin + N-Acetyl-O-demethylpuromycin-5'-phosphate <=> [Acetyl-CoA carboxylase] phosphate + N-Acetyl-O-demethylpuromycin

98907. R97276
   Tropomyosin + Phosphatidylinositol-3,4,5-trisphosphate <=> [Acetyl-CoA carboxylase] phosphate + 1-Phosphatidyl-D-myo-inositol 4,5-bisphosphate

98908. R97277
   Tropomyosin + Phosphatidylinositol-3,4,5-trisphosphate <=> [Acetyl-CoA carboxylase] phosphate + 1-Phosphatidyl-1D-myo-inositol 3,5-bisphosphate

98909. R97282
   Tropomyosin + O-Phospho-4-hydroxy-L-threonine <=> [Acetyl-CoA carboxylase] phosphate + 4-Hydroxy-L-threonine

98910. R97286
   Tropomyosin + Arbutin 6-phosphate <=> [Acetyl-CoA carboxylase] phosphate + Arbutin

98911. R97287
   Tropomyosin + Salicin 6-phosphate <=> [Acetyl-CoA carboxylase] phosphate + Salicin

98912. R97288
   Tropomyosin + Guanosine 3'-phosphate <=> Guanosine + [Acetyl-CoA carboxylase] phosphate

98913. R97289
   Tropomyosin + 2'-Deoxyinosine 5'-phosphate <=> [Acetyl-CoA carboxylase] phosphate + Deoxyinosine

98914. R97297
   Tropomyosin + 2-Deoxy-5-keto-D-gluconic acid 6-phosphate <=> [Acetyl-CoA carboxylase] phosphate + 2-Deoxy-5-keto-D-gluconic acid

98915. R97298
   Tropomyosin + Adenosyl cobinamide phosphate <=> [Acetyl-CoA carboxylase] phosphate + Adenosyl cobinamide

98916. R97319
   Tropomyosin + Clitidine 5'-phosphate <=> [Acetyl-CoA carboxylase] phosphate + Clitidine

98917. R97335
   Tropomyosin + 1-Deoxy-D-xylulose 5-phosphate <=> [Acetyl-CoA carboxylase] phosphate + 1-Deoxy-D-xylulose

98918. R97336
   Tropomyosin + Clindamycin phosphate <=> [Acetyl-CoA carboxylase] phosphate + Clindamycin

98919. R97341
   Tropomyosin + Kanosamine 6-phosphate <=> [Acetyl-CoA carboxylase] phosphate + Kanosamine

98920. R97343
   Tropomyosin + N1-Amidinostreptamine 6-phosphate <=> [Acetyl-CoA carboxylase] phosphate + 1D-1-Guanidino-3-amino-1,3-dideoxy-scyllo-inositol

98921. R97344
   Tropomyosin + D-glycero-beta-D-manno-Heptose 1,7-bisphosphate <=> [Acetyl-CoA carboxylase] phosphate + D-glycero-beta-D-manno-Heptose 7-phosphate

98922. R97345
   Tropomyosin + D-glycero-beta-D-manno-Heptose 1,7-bisphosphate <=> [Acetyl-CoA carboxylase] phosphate + D-glycero-beta-D-manno-Heptose 1-phosphate

98923. R97346
   Tropomyosin + 2-(alpha-D-Mannosyl)-3-phosphoglycerate <=> [Acetyl-CoA carboxylase] phosphate + 2(alpha-D-Mannosyl)-D-glycerate

98924. R97348
   Tropomyosin + 1-Phosphatidyl-1D-myo-inositol 3,5-bisphosphate <=> [Acetyl-CoA carboxylase] phosphate + 1-Phosphatidyl-1D-myo-inositol 3-phosphate

98925. R97352
   Tropomyosin + 2-Acyl-1-(1-alkenyl)-sn-glycero-3-phosphate <=> [Acetyl-CoA carboxylase] phosphate + 1-Alkenyl-2-acylglycerol

98926. R97355
   Tropomyosin + L-Threonine O-3-phosphate <=> L-Threonine + [Acetyl-CoA carboxylase] phosphate

98927. R97357
   Tropomyosin + Nicotinic acid adenine dinucleotide phosphate <=> Deamino-NAD+ + [Acetyl-CoA carboxylase] phosphate

98928. R97929
   Pantothenate + [Acetyl-CoA carboxylase] phosphate <=> Tropomyosin + D-4'-Phosphopantothenate

98929. R95750
   N-Acyl-D-mannosamine 6-phosphate + Pantothenate <=> N-Acyl-D-mannosamine + D-4'-Phosphopantothenate

98930. R95779
   N-Acyl-D-mannosamine 6-phosphate + Calcium pantothenate <=> N-Acyl-D-mannosamine + Pantothenate + D-4'-Phosphopantothenate

98931. R95852
   alpha,alpha'-Trehalose 6-phosphate + Pantothenate <=> alpha,alpha-Trehalose + D-4'-Phosphopantothenate

98932. R95951
   alpha,alpha'-Trehalose 6-phosphate + Calcium pantothenate <=> Pantothenate + alpha,alpha-Trehalose + D-4'-Phosphopantothenate

98933. R97863
   Pantothenate + 3-Dehydro-L-gulonate 6-phosphate <=> 3-Dehydro-L-gulonate + D-4'-Phosphopantothenate

98934. R97865
   Pantothenate + L-Ascorbate 6-phosphate <=> Ascorbate + D-4'-Phosphopantothenate

98935. R97866
   Pantothenate + (9S,10S)-10-Hydroxy-9-(phosphonooxy)octadecanoate <=> D-4'-Phosphopantothenate + (9R,10R)-Dihydroxyoctadecanoic acid

98936. R97867
   Pantothenate + Sucrose 6-phosphate <=> Sucrose + D-4'-Phosphopantothenate

98937. R97869
   Pantothenate + O-Phosphoseryl-tRNA(Sec) <=> L-Seryl-tRNA(Ser) + D-4'-Phosphopantothenate

98938. R97549
   L-Histidinol + O-Phosphoseryl-tRNA(Sec) <=> L-Histidinol phosphate + L-Seryl-tRNA(Ser)

98939. R97708
   L-Rhamnulose + O-Phosphoseryl-tRNA(Sec) <=> L-Fuculose 1-phosphate + L-Seryl-tRNA(Ser)

98940. R98260
   Adenosine 2'-phosphate + L-Seryl-tRNA(Ser) <=> Adenosine + O-Phosphoseryl-tRNA(Sec)

98941. R98330
   Adenosine 2'-phosphate + O-Phosphoseryl-tRNA(Sec) <=> L-Seryl-tRNA(Ser) + Adenosine 2',5'-bisphosphate

98942. R98568
   Reduced riboflavin + O-Phosphoseryl-tRNA(Sec) <=> Reduced FMN|FMNH2| + L-Seryl-tRNA(Ser)

98943. R96771
   Sphinganine + Reduced FMN|FMNH2| <=> Reduced riboflavin + Sphinganine 1-phosphate

98944. R91058
   ADP-glucose + Reduced riboflavin <=> D-Glucose + FADH2

98945. R90678
   Cytidine + alpha-D-Glucose 3-phosphate <=> D-Glucose + CMP

98946. R90716
   Raffinose + Tricalcium phosphate <=> Orthophosphate + D-Glucose + Sucrose 6-phosphate

98947. R87795
   Thiamine + Sucrose 6-phosphate <=> Sucrose + Thiamin monophosphate

98948. R87841
   Thiamine + Sucrose 6'-phosphate <=> Sucrose + Thiamin monophosphate

98949. R88705
   Mannitol + Umbelliferose <=> Sucrose + Melibiitol

98950. R88647
   Mannitol + GA1 <=> Melibiitol + GA2

98951. R88648
   Mannitol + (-)-Menthyl O-beta-D-glucoside <=> (-)-Menthol + Melibiitol

98952. R90911
   Raffinose + (-)-Menthyl O-beta-D-glucoside <=> (-)-Menthol + Lychnose

98953. R96837
   Sphinganine + (-)-Menthyl O-beta-D-glucoside <=> (-)-Menthol + D-Glucosyldihydrosphingosine

98954. R96667
   Sphinganine + Genipin 1-beta-gentiobioside <=> D-Glucosyldihydrosphingosine + Geniposide

98955. R96674
   Sphinganine + Condurango glycoside A0 <=> D-Glucosyldihydrosphingosine + Condurango glycoside A

98956. R90762
   Raffinose + Condurango glycoside A0 <=> Lychnose + Condurango glycoside A

98957. R97007
   Tropomyosin + Condurango glycoside A0 <=> O-D-Mannosylprotein + Condurango glycoside A

98958. R97385
   Prunasin + Condurango glycoside A0 <=> Amygdalin + Condurango glycoside A

98959. R106966
   Sorbose + Condurango glycoside A0 <=> Condurango glycoside A + Melibiulose

98960. R107429
   Nigerose + Condurango glycoside A0 <=> Galactogen + Condurango glycoside A

98961. R107840
   Linamarin + Condurango glycoside A0 <=> Linustatin + Condurango glycoside A

98962. R107997
   Stachyose + Condurango glycoside A0 <=> Verbascose + Condurango glycoside A

98963. R108433
   Galactogen + Condurango glycoside A0 <=> (1->6)-beta-D-Galactosylgalactogen + Condurango glycoside A

98964. R109604
   Dihydrozeatin + Condurango glycoside A0 <=> Dihydrozeatin-O-glucoside + Condurango glycoside A

98965. R109587
   Dihydrozeatin + k-Strophanthin-beta <=> Cymarin + Dihydrozeatin-O-glucoside

98966. R109588
   Dihydrozeatin + Pelargonidin 3-O-sophoroside <=> Pelargonidin 3-O-glucoside + Dihydrozeatin-O-glucoside

98967. R109589
   Dihydrozeatin + Cyanidin 3-O-sophoroside <=> Chrysanthemin + Dihydrozeatin-O-glucoside

98968. R109590
   Dihydrozeatin + Delphinidin 3-O-sophoroside <=> Delphinidin 3-O-glucoside + Dihydrozeatin-O-glucoside

98969. R109591
   Dihydrozeatin + Kanokoside C <=> Dihydrozeatin-O-glucoside + Kanokoside A

98970. R109592
   Dihydrozeatin + Kanokoside D <=> Patrinoside + Dihydrozeatin-O-glucoside

98971. R109593
   Dihydrozeatin + Timosaponin A-III <=> Asparagoside A + Dihydrozeatin-O-glucoside

98972. R109594
   Dihydrozeatin + Akeboside Std <=> Hederagenin 3-O-arabinoside + Dihydrozeatin-O-glucoside

98973. R109595
   Dihydrozeatin + Multinoside A <=> Quercitrin + Dihydrozeatin-O-glucoside

98974. R109597
   Dihydrozeatin + Scopoloside I <=> Dihydrozeatin-O-glucoside + Scopoloside II

98975. R109598
   Dihydrozeatin + Genipin 1-beta-gentiobioside <=> Geniposide + Dihydrozeatin-O-glucoside

98976. R109599
   Dihydrozeatin + Clematichinenoside C <=> Dihydrozeatin-O-glucoside + Huzhongoside B

98977. R109600
   Dihydrozeatin + trans-Crocetin (beta-D-glucosyl) (beta-D-gentibiosyl) ester <=> Dihydrozeatin-O-glucoside + Bis(beta-D-glucosyl) crocetin

98978. R109603
   Dihydrozeatin + Magnoloside B <=> Dihydrozeatin-O-glucoside + Magnoloside A

98979. R109605
   Dihydrozeatin + Astragaloside VI <=> Dihydrozeatin-O-glucoside + Astragaloside IV

98980. R109606
   Dihydrozeatin + Magnoloside C <=> Dihydrozeatin-O-glucoside + Magnoloside B

98981. R109607
   Dihydrozeatin + Lividomycin A <=> Dihydrozeatin-O-glucoside + Lividomycin B

98982. R109608
   Dihydrozeatin + Spinosin <=> Dihydrozeatin-O-glucoside + Swertisin

98983. R109609
   Dihydrozeatin + Protojujuboside A <=> Dihydrozeatin-O-glucoside + Protojujuboside B

98984. R109610
   Dihydrozeatin + Jujuboside A <=> Dihydrozeatin-O-glucoside + Jujuboside B

98985. R109611
   Dihydrozeatin + 6-O-Glc-paromamine <=> Paromamine + Dihydrozeatin-O-glucoside

98986. R109612
   Dihydrozeatin + 13-Sophorosyloxydocosanoic acid <=> 13-beta-D-Glucosyloxydocosanoate + Dihydrozeatin-O-glucoside

98987. R109613
   Dihydrozeatin + Kojibiose <=> Galactose + Dihydrozeatin-O-glucoside

98988. R109614
   Dihydrozeatin + Maltulose <=> Sorbose + Dihydrozeatin-O-glucoside

98989. R93334
   Deoxyribonucleotide + Sorbose 1-phosphate <=> Sorbose + Deoxynucleoside diphosphate

98990. R94102
   N-Acyl-D-mannosamine + Sorbose 1-phosphate <=> N-Acyl-D-mannosamine 6-phosphate + Sorbose

98991. R94841
   beta-D-Fructose 2,6-bisphosphate + Sorbose <=> Sorbose 1-phosphate + beta-D-Fructose 2-phosphate

98992. R95099
   2-Deoxy-D-ribose 1-phosphate + Sorbose 1-phosphate <=> Sorbose + D-Ribose 1-diphosphate

98993. R95100
   2-Deoxy-D-ribose 1-phosphate + Sorbose 1-phosphate <=> Sorbose + 2-Deoxy-D-ribose 1,5-bisphosphate

98994. R95865
   alpha,alpha'-Trehalose 6-phosphate + Sorbose <=> alpha,alpha-Trehalose + Sorbose 1-phosphate

98995. R96202
   dCDP + Sorbose 1-phosphate <=> dCTP + Sorbose

98996. R96684
   Sphinganine + Maltulose <=> Sorbose + D-Glucosyldihydrosphingosine

98997. R96686
   Sphinganine + Turanose <=> Sorbose + D-Glucosyldihydrosphingosine

98998. R96796
   Sphinganine + Sorbose 1-phosphate <=> Sphinganine 1-phosphate + Sorbose

98999. R97017
   Tropomyosin + Maltulose <=> Sorbose + O-D-Mannosylprotein

99000. R97018
   Tropomyosin + Melibiulose <=> Sorbose + O-D-Mannosylprotein

99001. R97019
   Tropomyosin + Turanose <=> Sorbose + O-D-Mannosylprotein

99002. R97395
   Prunasin + Maltulose <=> Sorbose + Amygdalin

99003. R97396
   Prunasin + Melibiulose <=> Sorbose + Amygdalin

99004. R97397
   Prunasin + Turanose <=> Sorbose + Amygdalin

99005. R97619
   L-Histidinol + Sorbose 1-phosphate <=> L-Histidinol phosphate + Sorbose

99006. R97777
   L-Rhamnulose + Sorbose 1-phosphate <=> L-Fuculose 1-phosphate + Sorbose

99007. R97957
   Pantothenate + Sorbose 1-phosphate <=> Sorbose + D-4'-Phosphopantothenate

99008. R98164
   Galactomannan + Sorbose <=> Isomaltose + Melibiulose

99009. R98932
   Polyprenyl phosphate + Melibiulose <=> Sorbose + Polyprenylphosphate-glucose

99010. R98246
   Adenosine 2'-phosphate + Sorbose <=> Adenosine + Sorbose 1-phosphate

99011. R94045
   N-Acyl-D-mannosamine + 3'-AMP <=> Adenosine + N-Acyl-D-mannosamine 6-phosphate

99012. R94071
   N-Acyl-D-mannosamine + Adenosine 2'-phosphate <=> Adenosine + N-Acyl-D-mannosamine 6-phosphate

99013. R94975
   2-Deoxy-D-ribose 1-phosphate + 3'-AMP <=> Adenosine + D-Ribose 1-diphosphate

99014. R94976
   2-Deoxy-D-ribose 1-phosphate + 3'-AMP <=> Adenosine + 2-Deoxy-D-ribose 1,5-bisphosphate

99015. R95034
   2-Deoxy-D-ribose 1-phosphate + Adenosine 2'-phosphate <=> Adenosine + D-Ribose 1-diphosphate

99016. R95035
   2-Deoxy-D-ribose 1-phosphate + Adenosine 2'-phosphate <=> Adenosine + 2-Deoxy-D-ribose 1,5-bisphosphate

99017. R96137
   dCDP + 3'-AMP <=> Adenosine + dCTP

99018. R96171
   dCDP + Adenosine 2'-phosphate <=> Adenosine + dCTP

99019. R96724
   Sphinganine + 3'-AMP <=> Adenosine + Sphinganine 1-phosphate

99020. R96754
   Sphinganine + Adenosine 2'-phosphate <=> Adenosine + Sphinganine 1-phosphate

99021. R97572
   L-Histidinol + 3'-AMP <=> Adenosine + L-Histidinol phosphate

99022. R97595
   L-Histidinol + Adenosine 2'-phosphate <=> Adenosine + L-Histidinol phosphate

99023. R97731
   L-Rhamnulose + 3'-AMP <=> Adenosine + L-Fuculose 1-phosphate

99024. R97753
   L-Rhamnulose + Adenosine 2'-phosphate <=> Adenosine + L-Fuculose 1-phosphate

99025. R97892
   Pantothenate + 3'-AMP <=> Adenosine + D-4'-Phosphopantothenate

99026. R97926
   Pantothenate + Adenosine 2'-phosphate <=> Adenosine + D-4'-Phosphopantothenate

99027. R98059
   Deoxycytidine + 3'-AMP <=> Adenosine + dCMP

99028. R98079
   Deoxycytidine + Adenosine 2'-phosphate <=> Adenosine + dCMP

99029. R98190
   Adenosine 2'-phosphate + Isopentenyl adenosine <=> Adenosine + N6-(delta2-Isopentenyl)-adenosine 5'-monophosphate

99030. R98197
   Adenosine 2'-phosphate + Dihydrozeatin riboside <=> Adenosine + Dihydrozeatin riboside monophosphate

99031. R97550
   L-Histidinol + Dihydrozeatin riboside monophosphate <=> L-Histidinol phosphate + Dihydrozeatin riboside

99032. R97709
   L-Rhamnulose + Dihydrozeatin riboside monophosphate <=> L-Fuculose 1-phosphate + Dihydrozeatin riboside

99033. R97870
   Pantothenate + Dihydrozeatin riboside monophosphate <=> D-4'-Phosphopantothenate + Dihydrozeatin riboside

99034. R98331
   Adenosine 2'-phosphate + Dihydrozeatin riboside monophosphate <=> Adenosine 2',5'-bisphosphate + Dihydrozeatin riboside

99035. R98569
   Reduced riboflavin + Dihydrozeatin riboside monophosphate <=> Reduced FMN|FMNH2| + Dihydrozeatin riboside

99036. R98730
   Dihydrostreptomycin + Dihydrozeatin riboside monophosphate <=> Dihydrostreptomycin 3'alpha-phosphate + Dihydrozeatin riboside

99037. R98916
   Polyprenyl phosphate + Dihydrozeatin riboside monophosphate <=> Geranyl diphosphate + Dihydrozeatin riboside

99038. R99215
   Thiamin monophosphate + Dihydrozeatin riboside monophosphate <=> Thiamin diphosphate + Dihydrozeatin riboside

99039. R99688
   D-Ribose 5-diphosphate + Dihydrozeatin riboside monophosphate <=> Ribose triphosphate + Dihydrozeatin riboside

99040. R100220
   D-Arabinose 5-phosphate + Dihydrozeatin riboside <=> L-Arabinose + Dihydrozeatin riboside monophosphate

99041. R100392
   Streptidine 6-phosphate + Dihydrozeatin riboside <=> Streptidine + Dihydrozeatin riboside monophosphate

99042. R100523
   (2E,6E)-Farnesol + Dihydrozeatin riboside monophosphate <=> Dihydrozeatin riboside + trans,trans-Farnesyl phosphate

99043. R100728
   Streptomycin 6-phosphate + Dihydrozeatin riboside <=> Streptomycin + Dihydrozeatin riboside monophosphate

99044. R101213
   Orthophosphoric monoester + Dihydrozeatin riboside monophosphate <=> Monoterpenyl diphosphate + Dihydrozeatin riboside

99045. R101405
   2,3-Bisphospho-D-glycerate + Dihydrozeatin riboside <=> 3-Phospho-D-glycerate + Dihydrozeatin riboside monophosphate

99046. R101583
   Pseudouridine 5'-phosphate + Dihydrozeatin riboside <=> Pseudouridine + Dihydrozeatin riboside monophosphate

99047. R101697
   Inositol 1-phosphate + Dihydrozeatin riboside <=> myo-Inositol + Dihydrozeatin riboside monophosphate

99048. R101884
   Nicotinate D-ribonucleotide + Dihydrozeatin riboside <=> Nicotinate D-ribonucleoside + Dihydrozeatin riboside monophosphate

99049. R101996
   3-Deoxy-D-manno-octulosonate + Dihydrozeatin riboside monophosphate <=> 3-Deoxy-D-manno-octulosonate 8-phosphate + Dihydrozeatin riboside

99050. R102211
   Phytic acid + Dihydrozeatin riboside <=> 1D-myo-Inositol 1,3,4,5,6-pentakisphosphate + Dihydrozeatin riboside monophosphate

99051. R97596
   L-Histidinol + Phytic acid <=> L-Histidinol phosphate + 1D-myo-Inositol 1,3,4,5,6-pentakisphosphate

99052. R97754
   L-Rhamnulose + Phytic acid <=> L-Fuculose 1-phosphate + 1D-myo-Inositol 1,3,4,5,6-pentakisphosphate

99053. R97920
   Pantothenate + 1D-myo-Inositol 1,3,4,5,6-pentakisphosphate <=> 1D-myo-Inositol 1,3,4,5-tetrakisphosphate + D-4'-Phosphopantothenate

99054. R98074
   Deoxycytidine + 1D-myo-Inositol 1,3,4,5,6-pentakisphosphate <=> dCMP + 1D-myo-Inositol 1,3,4,5-tetrakisphosphate

99055. R98370
   Adenosine 2'-phosphate + 1D-myo-Inositol 1,3,4,5,6-pentakisphosphate <=> 1D-myo-Inositol 1,3,4,5-tetrakisphosphate + Adenosine 2',5'-bisphosphate

99056. R98379
   Adenosine 2'-phosphate + 1D-myo-Inositol 1,3,4,5-tetrakisphosphate <=> 1D-myo-Inositol 1,3,4-trisphosphate + Adenosine 2',5'-bisphosphate

99057. R98123
   Deoxycytidine + 1D-myo-Inositol 1,3,4,6-tetrakisphosphate <=> dCMP + 1D-myo-Inositol 1,3,4-trisphosphate

99058. R98374
   Adenosine 2'-phosphate + 1D-myo-Inositol 3,4,5,6-tetrakisphosphate <=> 1D-myo-Inositol 1,3,4-trisphosphate + Adenosine 2',5'-bisphosphate

99059. R98382
   Adenosine 2'-phosphate + 1D-myo-Inositol 1,3,4-trisphosphate <=> Adenosine 2',5'-bisphosphate + D-myo-Inositol 1,3-bisphosphate

99060. R88641
   Mannitol + Adenosine 2',5'-bisphosphate <=> AMP + D-Mannitol 1-phosphate

99061. R88625
   Mannitol + 3'-Phosphopolynucleotide <=> tRNA + D-Mannitol 1-phosphate

99062. R88644
   Mannitol + 5-Fluorodeoxyuridine monophosphate <=> D-Mannitol 1-phosphate + 5-Fluorodeoxyuridine

99063. R88670
   Mannitol + 1-Phosphatidyl-D-myo-inositol 4,5-bisphosphate <=> D-Mannitol 1-phosphate + 1-Phosphatidyl-1D-myo-inositol 3-phosphate

99064. R87977
   Thiamine + 1-Phosphatidyl-D-myo-inositol 4,5-bisphosphate <=> Thiamin monophosphate + 1-Phosphatidyl-1D-myo-inositol 3-phosphate

99065. R88015
   Thiamine + 1-Phosphatidyl-1D-myo-inositol 3,5-bisphosphate <=> Thiamin monophosphate + 1-Phosphatidyl-1D-myo-inositol 3-phosphate

99066. R88171
   Xylitol + 1-Phosphatidyl-D-myo-inositol 4,5-bisphosphate <=> D-Ribitol 5-phosphate + 1-Phosphatidyl-1D-myo-inositol 3-phosphate

99067. R88205
   Xylitol + 1-Phosphatidyl-1D-myo-inositol 3,5-bisphosphate <=> D-Ribitol 5-phosphate + 1-Phosphatidyl-1D-myo-inositol 3-phosphate

99068. R88762
   Mannitol + 1-Phosphatidyl-1D-myo-inositol 3,5-bisphosphate <=> D-Mannitol 1-phosphate + 1-Phosphatidyl-1D-myo-inositol 3-phosphate

99069. R89241
   (R)-Mevalonate + 1-Phosphatidyl-D-myo-inositol 4,5-bisphosphate <=> (R)-5-Phosphomevalonate + 1-Phosphatidyl-1D-myo-inositol 3-phosphate

99070. R89279
   (R)-Mevalonate + 1-Phosphatidyl-1D-myo-inositol 3,5-bisphosphate <=> (R)-5-Phosphomevalonate + 1-Phosphatidyl-1D-myo-inositol 3-phosphate

99071. R90690
   Cytidine + 1-Phosphatidyl-D-myo-inositol 4,5-bisphosphate <=> CMP + 1-Phosphatidyl-1D-myo-inositol 3-phosphate

99072. R90705
   Cytidine + 1-Phosphatidyl-1D-myo-inositol 3,5-bisphosphate <=> CMP + 1-Phosphatidyl-1D-myo-inositol 3-phosphate

99073. R91242
   Erythritol + 1-Phosphatidyl-1D-myo-inositol 3,5-bisphosphate <=> D-Erythritol 4-phosphate + 1-Phosphatidyl-1D-myo-inositol 3-phosphate

99074. R91221
   Erythritol + 3'-Phosphoadenylylselenate <=> D-Erythritol 4-phosphate + Adenylylselenate

99075. R91222
   Erythritol + 3'-CMP <=> Cytidine + D-Erythritol 4-phosphate

99076. R91223
   Erythritol + N-Acetyl-O-demethylpuromycin-5'-phosphate <=> D-Erythritol 4-phosphate + N-Acetyl-O-demethylpuromycin

99077. R91224
   Erythritol + Phosphatidylinositol-3,4,5-trisphosphate <=> D-Erythritol 4-phosphate + 1-Phosphatidyl-D-myo-inositol 4,5-bisphosphate

99078. R91225
   Erythritol + Phosphatidylinositol-3,4,5-trisphosphate <=> D-Erythritol 4-phosphate + 1-Phosphatidyl-1D-myo-inositol 3,5-bisphosphate

99079. R91226
   Erythritol + O-Phospho-4-hydroxy-L-threonine <=> D-Erythritol 4-phosphate + 4-Hydroxy-L-threonine

99080. R91227
   Erythritol + Arbutin 6-phosphate <=> D-Erythritol 4-phosphate + Arbutin

99081. R91229
   Erythritol + Guanosine 3'-phosphate <=> Guanosine + D-Erythritol 4-phosphate

99082. R91230
   Erythritol + 2'-Deoxyinosine 5'-phosphate <=> D-Erythritol 4-phosphate + Deoxyinosine

99083. R91232
   Erythritol + 2-Deoxy-5-keto-D-gluconic acid 6-phosphate <=> D-Erythritol 4-phosphate + 2-Deoxy-5-keto-D-gluconic acid

99084. R91233
   Erythritol + Adenosyl cobinamide phosphate <=> D-Erythritol 4-phosphate + Adenosyl cobinamide

99085. R91235
   Erythritol + 1-Deoxy-D-xylulose 5-phosphate <=> D-Erythritol 4-phosphate + 1-Deoxy-D-xylulose

99086. R91236
   Erythritol + Clindamycin phosphate <=> D-Erythritol 4-phosphate + Clindamycin

99087. R91237
   Erythritol + Kanosamine 6-phosphate <=> D-Erythritol 4-phosphate + Kanosamine

99088. R91239
   Erythritol + D-glycero-beta-D-manno-Heptose 1,7-bisphosphate <=> D-Erythritol 4-phosphate + D-glycero-beta-D-manno-Heptose 7-phosphate

99089. R91240
   Erythritol + D-glycero-beta-D-manno-Heptose 1,7-bisphosphate <=> D-Erythritol 4-phosphate + D-glycero-beta-D-manno-Heptose 1-phosphate

99090. R91241
   Erythritol + 2-(alpha-D-Mannosyl)-3-phosphoglycerate <=> D-Erythritol 4-phosphate + 2(alpha-D-Mannosyl)-D-glycerate

99091. R91246
   Erythritol + Nicotinic acid adenine dinucleotide phosphate <=> Deamino-NAD+ + D-Erythritol 4-phosphate

99092. R91679
   Pyridoxamine + D-Erythritol 4-phosphate <=> Erythritol + Pyridoxamine phosphate

99093. R92187
   Propane-1,2-diol + D-Erythritol 4-phosphate <=> Erythritol + Propane-1,2-diol 1-phosphate

99094. R92175
   Propane-1,2-diol + (6S)-6beta-Hydroxy-1,4,5,6-tetrahydronicotinamide-adenine dinucleotide phosphate <=> Propane-1,2-diol 1-phosphate + (6S)-6beta-Hydroxy-1,4,5,6-tetrahydronicotinamide-adenine dinucleotide

99095. R92176
   Propane-1,2-diol + 2,3,2'3'-Tetrakis(3-hydroxytetradecanoyl)-D-glucosaminyl-1,6-beta-D-glucosamine 1,4'-bisphosphate <=> Propane-1,2-diol 1-phosphate + Lipid A disaccharide

99096. R92178
   Propane-1,2-diol + Kanamycin A 3'-phosphate <=> Kanamycin A + Propane-1,2-diol 1-phosphate

99097. R92360
   2-Deoxy-D-glucose + Kanamycin A 3'-phosphate <=> Kanamycin A + 2-Deoxy-D-glucose 6-phosphate

99098. R92901
   beta-D-Galactoside + Kanamycin A 3'-phosphate <=> Kanamycin A + 6-Phospho-beta-D-galactoside

99099. R93343
   Deoxyribonucleotide + Kanamycin A 3'-phosphate <=> Kanamycin A + Deoxynucleoside diphosphate

99100. R94111
   N-Acyl-D-mannosamine + Kanamycin A 3'-phosphate <=> N-Acyl-D-mannosamine 6-phosphate + Kanamycin A

99101. R95117
   2-Deoxy-D-ribose 1-phosphate + Kanamycin A 3'-phosphate <=> Kanamycin A + D-Ribose 1-diphosphate

99102. R95118
   2-Deoxy-D-ribose 1-phosphate + Kanamycin A 3'-phosphate <=> Kanamycin A + 2-Deoxy-D-ribose 1,5-bisphosphate

99103. R96211
   dCDP + Kanamycin A 3'-phosphate <=> dCTP + Kanamycin A

99104. R96406
   Nucleoside + Kanamycin A 3'-phosphate <=> 5'-Phosphomononucleotide + Kanamycin A

99105. R96808
   Sphinganine + Kanamycin A 3'-phosphate <=> Sphinganine 1-phosphate + Kanamycin A

99106. R97628
   L-Histidinol + Kanamycin A 3'-phosphate <=> L-Histidinol phosphate + Kanamycin A

99107. R97786
   L-Rhamnulose + Kanamycin A 3'-phosphate <=> L-Fuculose 1-phosphate + Kanamycin A

99108. R97966
   Pantothenate + Kanamycin A 3'-phosphate <=> Kanamycin A + D-4'-Phosphopantothenate

99109. R98102
   Deoxycytidine + Kanamycin A 3'-phosphate <=> dCMP + Kanamycin A

99110. R98407
   Adenosine 2'-phosphate + Kanamycin A 3'-phosphate <=> Kanamycin A + Adenosine 2',5'-bisphosphate

99111. R98645
   Reduced riboflavin + Kanamycin A 3'-phosphate <=> Kanamycin A + Reduced FMN|FMNH2|

99112. R98824
   Dihydrostreptomycin + Kanamycin A 3'-phosphate <=> Kanamycin A + Dihydrostreptomycin 3'alpha-phosphate

99113. R99038
   Polyprenyl phosphate + Kanamycin A 3'-phosphate <=> Geranyl diphosphate + Kanamycin A

99114. R99319
   Thiamin monophosphate + Kanamycin A 3'-phosphate <=> Thiamin diphosphate + Kanamycin A

99115. R99491
   alpha,alpha-Trehalose + Kanamycin A 3'-phosphate <=> alpha,alpha'-Trehalose 6-phosphate + Kanamycin A

99116. R99616
   D-Fructose 1-phosphate + Kanamycin A 3'-phosphate <=> D-Fructose 1,6-bisphosphate + Kanamycin A

99117. R99781
   D-Ribose 5-diphosphate + Kanamycin A 3'-phosphate <=> Kanamycin A + Ribose triphosphate

99118. R100625
   (2E,6E)-Farnesol + Kanamycin A 3'-phosphate <=> Kanamycin A + trans,trans-Farnesyl phosphate

99119. R101121
   D-Ribose 1,5-bisphosphate + Kanamycin A 3'-phosphate <=> 5-Phospho-alpha-D-ribose 1-diphosphate + Kanamycin A

99120. R101083
   D-Ribose 1,5-bisphosphate + Phytic acid <=> 5-Phospho-alpha-D-ribose 1-diphosphate + 1D-myo-Inositol 1,3,4,5,6-pentakisphosphate

99121. R97927
   Pantothenate + Phytic acid <=> 1D-myo-Inositol 1,3,4,5,6-pentakisphosphate + D-4'-Phosphopantothenate

99122. R98075
   Deoxycytidine + 1D-myo-Inositol 1,3,4,5,6-pentakisphosphate <=> dCMP + 1D-myo-Inositol 1,3,4,6-tetrakisphosphate

99123. R98052
   Deoxycytidine + 4-O-Phosphohygromycin B <=> dCMP + Destomysin

99124. R95856
   alpha,alpha'-Trehalose 6-phosphate + Destomysin <=> alpha,alpha-Trehalose + 7''-O-Phosphohygromycin

99125. R96214
   dCDP + 7''-O-Phosphohygromycin <=> dCTP + Destomysin

99126. R96122
   dCDP + 4-O-Phosphohygromycin B <=> dCTP + Destomysin

99127. R96687
   Sphinganine + 4-O-Phosphohygromycin B <=> Sphinganine 1-phosphate + Destomysin

99128. R96812
   Sphinganine + 7''-O-Phosphohygromycin <=> Sphinganine 1-phosphate + Destomysin

99129. R97557
   L-Histidinol + 4-O-Phosphohygromycin B <=> L-Histidinol phosphate + Destomysin

99130. R97631
   L-Histidinol + 7''-O-Phosphohygromycin <=> L-Histidinol phosphate + Destomysin

99131. R97716
   L-Rhamnulose + 4-O-Phosphohygromycin B <=> L-Fuculose 1-phosphate + Destomysin

99132. R97789
   L-Rhamnulose + 7''-O-Phosphohygromycin <=> L-Fuculose 1-phosphate + Destomysin

99133. R97877
   Pantothenate + 4-O-Phosphohygromycin B <=> Destomysin + D-4'-Phosphopantothenate

99134. R97969
   Pantothenate + 7''-O-Phosphohygromycin <=> Destomysin + D-4'-Phosphopantothenate

99135. R98239
   Adenosine 2'-phosphate + Destomysin <=> Adenosine + 7''-O-Phosphohygromycin

99136. R98199
   Adenosine 2'-phosphate + di-trans,poly-cis-Undecaprenol <=> Adenosine + all-trans-Undecaprenyl phosphate

99137. R98200
   Adenosine 2'-phosphate + 8-Oxo-dGMP <=> Adenosine + 8-Oxo-dGDP

99138. R95726
   N-Acyl-D-mannosamine 6-phosphate + 8-Oxo-dGMP <=> N-Acyl-D-mannosamine + 8-Oxo-dGDP

99139. R95730
   N-Acyl-D-mannosamine 6-phosphate + 8-Oxo-dGDP <=> N-Acyl-D-mannosamine + 8-Oxo-dGTP

99140. R95812
   alpha,alpha'-Trehalose 6-phosphate + 8-Oxo-dGDP <=> alpha,alpha-Trehalose + 8-Oxo-dGTP

99141. R96080
   dCDP + 8-Oxo-dGMP <=> Deoxycytidine + 8-Oxo-dGTP

99142. R98206
   Adenosine 2'-phosphate + 8-Oxo-dGDP <=> Adenosine + 8-Oxo-dGTP

99143. R98507
   O-Phospho-L-serine + 8-Oxo-dGDP <=> L-Serine + 8-Oxo-dGTP

99144. R99156
   D-Ribitol 5-phosphate + 8-Oxo-dGDP <=> Xylitol + 8-Oxo-dGTP

99145. R99873
   L-Fuculose 1-phosphate + 8-Oxo-dGDP <=> L-Rhamnulose + 8-Oxo-dGTP

99146. R99928
   L-Histidinol phosphate + 8-Oxo-dGDP <=> L-Histidinol + 8-Oxo-dGTP

99147. R99983
   O-Phospho-L-homoserine + 8-Oxo-dGDP <=> L-Homoserine + 8-Oxo-dGTP

99148. R100229
   D-Arabinose 5-phosphate + 8-Oxo-dGDP <=> L-Arabinose + 8-Oxo-dGTP

99149. R100337
   Sphinganine 1-phosphate + 8-Oxo-dGDP <=> Sphinganine + 8-Oxo-dGTP

99150. R100401
   Streptidine 6-phosphate + 8-Oxo-dGDP <=> Streptidine + 8-Oxo-dGTP

99151. R100737
   Streptomycin 6-phosphate + 8-Oxo-dGDP <=> Streptomycin + 8-Oxo-dGTP

99152. R100877
   D-Ribose 1,5-bisphosphate + 8-Oxo-dGDP <=> alpha-D-Ribose 1-phosphate + 8-Oxo-dGTP

99153. R101420
   2,3-Bisphospho-D-glycerate + 8-Oxo-dGDP <=> 3-Phospho-D-glycerate + 8-Oxo-dGTP

99154. R101421
   2,3-Bisphospho-D-glycerate + 8-Oxo-dGDP <=> 2-Phospho-D-glycerate + 8-Oxo-dGTP

99155. R101592
   Pseudouridine 5'-phosphate + 8-Oxo-dGDP <=> Pseudouridine + 8-Oxo-dGTP

99156. R101706
   Inositol 1-phosphate + 8-Oxo-dGDP <=> myo-Inositol + 8-Oxo-dGTP

99157. R101698
   Inositol 1-phosphate + Isopentenyladenosine-5'-diphosphate <=> myo-Inositol + Isopentenyladenosine-5'-triphosphate

99158. R99867
   L-Fuculose 1-phosphate + Isopentenyladenosine-5'-diphosphate <=> L-Rhamnulose + Isopentenyladenosine-5'-triphosphate

99159. R99922
   L-Histidinol phosphate + Isopentenyladenosine-5'-diphosphate <=> L-Histidinol + Isopentenyladenosine-5'-triphosphate

99160. R99977
   O-Phospho-L-homoserine + Isopentenyladenosine-5'-diphosphate <=> L-Homoserine + Isopentenyladenosine-5'-triphosphate

99161. R100221
   D-Arabinose 5-phosphate + Isopentenyladenosine-5'-diphosphate <=> L-Arabinose + Isopentenyladenosine-5'-triphosphate

99162. R100331
   Sphinganine 1-phosphate + Isopentenyladenosine-5'-diphosphate <=> Sphinganine + Isopentenyladenosine-5'-triphosphate

99163. R100393
   Streptidine 6-phosphate + Isopentenyladenosine-5'-diphosphate <=> Streptidine + Isopentenyladenosine-5'-triphosphate

99164. R100525
   (2E,6E)-Farnesol + Isopentenyladenosine-5'-triphosphate <=> Farnesyl triphosphate + Isopentenyl adenosine

99165. R95786
   alpha,alpha'-Trehalose 6-phosphate + Isopentenyl adenosine <=> alpha,alpha-Trehalose + N6-(delta2-Isopentenyl)-adenosine 5'-monophosphate

99166. R96257
   dCDP + N6-(delta2-Isopentenyl)-adenosine 5'-monophosphate <=> dCTP + Isopentenyl adenosine